A KEGG organism pathway
Organism: Bacillus haimaensis (Prokaryotes > Bacteria > Bacilli > Bacillus)
Genes are placed on KEGG's reference pathway by orthology. The organism may not use every step.
Only part of this genome's gene assignments is listed here. (part 2 of 4)

## Reaction sequence 15
6. Fumarate <=> (S)-Malate. (S)-Malate <=> Fumarate + H2O (R01082, EC 4.2.1.2). Catalysed by fumarate hydratase, class I: ABN702_16500; fumarate hydratase, class II: fumC (ABN702_09110).
7. (S)-Malate <=> Oxaloacetate. Reaction R00342 (mdh), as in step 6 of reaction sequence 11.

## Reaction sequence 16
1. D-Fructose 6-phosphate + D-Glyceraldehyde 3-phosphate <=> D-Erythrose 4-phosphate + D-Xylulose 5-phosphate (R01067, EC 2.2.1.1). Catalysed by transketolase: tkt (ABN702_09660).
2. D-Erythrose 4-phosphate + D-Fructose 6-phosphate <=> Sedoheptulose 7-phosphate + D-Glyceraldehyde 3-phosphate. Sedoheptulose 7-phosphate + D-Glyceraldehyde 3-phosphate <=> D-Erythrose 4-phosphate + D-Fructose 6-phosphate (R08575, EC 2.2.1.2). Catalysed by transaldolase: fsa (ABN702_21420).
3. Sedoheptulose 7-phosphate + D-Glyceraldehyde 3-phosphate <=> D-Ribose 5-phosphate + D-Xylulose 5-phosphate (R01641, EC 2.2.1.1). Catalysed by transketolase: tkt.
4. D-Xylulose 5-phosphate <=> D-Ribulose 5-phosphate. D-Ribulose 5-phosphate <=> D-Xylulose 5-phosphate (R01529, EC 5.1.3.1). Catalysed by ribulose-phosphate 3-epimerase: rpe (ABN702_10390).
5. D-Ribulose 5-phosphate <=> D-Ribose 5-phosphate. D-Ribose 5-phosphate <=> D-Ribulose 5-phosphate (R01056, EC 5.3.1.6). Catalysed by ribose 5-phosphate isomerase B: ABN702_20850.

## Reaction sequence 17 (genes listed for only part of it)
1. Uracil <=> 5,6-Dihydrouracil. 5,6-Dihydrouracil + NAD+ <=> Uracil + NADH + H+ (R00977, EC 1.3.1.1). Catalysed by dihydropyrimidine dehydrogenase (NAD+) subunit PreA: preA (ABN702_03905).
2. 5,6-Dihydrouracil <=> 3-Ureidopropionate. 5,6-Dihydrouracil + H2O <=> 3-Ureidopropionate (R02269, EC 3.5.2.2). Catalysed by dihydropyrimidinase: hydA (ABN702_03910).
3. 3-Ureidopropionate <=> beta-Alanine. Reaction R00905.
4. New starting compound: Thymine <=> (R)-5,6-Dihydrothymine. (R)-5,6-Dihydrothymine + NAD+ <=> Thymine + NADH + H+ (R11026, EC 1.3.1.1). Catalysed by dihydropyrimidine dehydrogenase (NAD+) subunit PreA: preA.
5. (R)-5,6-Dihydrothymine <=> (R)-3-Ureidoisobutyrate. (R)-5,6-Dihydrothymine + H2O <=> (R)-3-Ureidoisobutyrate (R03055, EC 3.5.2.2). Catalysed by dihydropyrimidinase: hydA.
6. (R)-3-Ureidoisobutyrate <=> (R)-3-Amino-2-methylpropanoate. Reaction R04666.

## Reaction sequence 18 (genes listed for only part of it)
1. L-Histidine <=> Urocanate. L-Histidine <=> Urocanate + Ammonia (R01168, EC 4.3.1.3). Catalysed by histidine ammonia-lyase: hutH (ABN702_11955).
2. Urocanate <=> 4-Imidazolone-5-propanoate. 4-Imidazolone-5-propanoate <=> Urocanate + H2O (R02914, EC 4.2.1.49). Catalysed by urocanate hydratase: hutU (ABN702_11950).
3. 4-Imidazolone-5-propanoate <=> N-Formimino-L-glutamate. 4-Imidazolone-5-propanoate + H2O <=> N-Formimino-L-glutamate (R02288, EC 3.5.2.7). Catalysed by imidazolonepropionase: hutI (ABN702_11945).
4. N-Formimino-L-glutamate <=> N-Formyl-L-glutamate. Reaction R02286.
5. N-Formyl-L-glutamate <=> L-Glutamate. Reaction R00525.
  Alternative to steps 4-5: N-Formimino-L-glutamate <=> L-Glutamate. N-Formimino-L-glutamate + H2O <=> L-Glutamate + Formamide (R02285, EC 3.5.3.8). Catalysed by formiminoglutamase: hutG (ABN702_11940).

## Reaction sequence 19 (genes listed for only part of it)
1. L-Valine <=> 3-Methyl-2-oxobutanoic acid. L-Valine + 2-Oxoglutarate <=> 3-Methyl-2-oxobutanoic acid + L-Glutamate (R01214, EC 2.6.1.42). Catalysed by branched-chain amino acid aminotransferase: ilvE (ABN702_11550).
2. 3-Methyl-2-oxobutanoic acid <=> 2-Dehydropantoate. 5,10-Methylenetetrahydrofolate + 3-Methyl-2-oxobutanoic acid + H2O <=> Tetrahydrofolate + 2-Dehydropantoate (R01226, EC 2.1.2.11). Catalysed by 3-methyl-2-oxobutanoate hydroxymethyltransferase: panB (ABN702_07150).
3. 2-Dehydropantoate <=> (R)-Pantoate. Reaction R02472.
4. New starting compound: L-Aspartate <=> beta-Alanine. L-Aspartate <=> beta-Alanine + CO2 (R00489, EC 4.1.1.11). Catalysed by aspartate 1-decarboxylase: panD (ABN702_07160).
5. (R)-Pantoate + beta-Alanine <=> Pantothenate. ATP + (R)-Pantoate + beta-Alanine <=> AMP + Diphosphate + Pantothenate (R02473, EC 6.3.2.1). Catalysed by pantoate--beta-alanine ligase: panC (ABN702_07155).

## Reaction sequence 20
1. 3-Methyl-2-oxobutanoic acid + Acetyl-CoA <=> alpha-Isopropylmalate. alpha-Isopropylmalate + CoA <=> Acetyl-CoA + 3-Methyl-2-oxobutanoic acid + H2O (R01213, EC 2.3.3.13). Catalysed by 2-isopropylmalate synthase: ABN702_11525.
2. alpha-Isopropylmalate => (2R,3S)-3-Isopropylmalate. alpha-Isopropylmalate <=> 2-Isopropylmaleate + H2O (R03968, EC 4.2.1.33). Catalysed by 3-isopropylmalate/(R)-2-methylmalate dehydratase large subunit: leuC (ABN702_11515); 3-isopropylmalate/(R)-2-methylmalate dehydratase small subunit: leuD (ABN702_11510). Then: (2R,3S)-3-Isopropylmalate <=> 2-Isopropylmaleate + H2O (R04001, EC 4.2.1.33). Catalysed by 3-isopropylmalate/(R)-2-methylmalate dehydratase large subunit: leuC; 3-isopropylmalate/(R)-2-methylmalate dehydratase small subunit: leuD.
3. (2R,3S)-3-Isopropylmalate <=> 4-Methyl-2-oxopentanoate. (2R,3S)-3-Isopropylmalate + NAD+ <=> (2S)-2-Isopropyl-3-oxosuccinate + NADH + H+ (R04426, EC 1.1.1.85). Catalysed by 3-isopropylmalate dehydrogenase: leuB (ABN702_11520). Then: 4-Methyl-2-oxopentanoate + CO2 <=> (2S)-2-Isopropyl-3-oxosuccinate (R01652). Non-enzymatic.

## Reaction sequence 21 (genes listed for only part of it)
1. D-Ribulose 5-phosphate + Formaldehyde <=> D-arabino-Hex-3-ulose 6-phosphate (R05338, EC 4.1.2.43). Catalysed by 3-hexulose-6-phosphate synthase: hxlA (ABN702_05565), hxlA (ABN702_06120).
2. D-arabino-Hex-3-ulose 6-phosphate <=> D-Fructose 6-phosphate (R05339, EC 5.3.1.27). Catalysed by 6-phospho-3-hexuloisomerase: hxlB (ABN702_06115).
3. D-Fructose 6-phosphate <=> D-Fructose 1,6-bisphosphate. Reaction R00756 (pfkA), as in step 3 of reaction sequence 9.
4. D-Fructose 1,6-bisphosphate <=> D-Glyceraldehyde 3-phosphate. Reaction R01068.

## Reaction sequence 22 (genes listed for only part of it)
1. D-Glucose 1-phosphate <=> UDP-glucose. Reaction R00289.
2. UDP-glucose <=> Amylose. Reaction R00292.
3. From the substrate of step 1: D-Glucose 1-phosphate <=> ADP-glucose. ATP + D-Glucose 1-phosphate <=> Diphosphate + ADP-glucose (R00948, EC 2.7.7.27). Catalysed by glucose-1-phosphate adenylyltransferase: ABN702_02160, ABN702_02165.
4. ADP-glucose <=> Amylose. ADP-glucose + Amylose <=> ADP + Amylose (R02421, EC 2.4.1.21). Catalysed by starch synthase: glgA (ABN702_02170).
5. Amylose <=> Starch (R02110, EC 2.4.1.18). Catalysed by 1,4-alpha-glucan branching enzyme: glgB (ABN702_02155).

## Reaction sequence 23
1. L-Serine <=> O-Acetyl-L-serine. L-Serine + Acetyl-CoA <=> O-Acetyl-L-serine + CoA (R00586, EC 2.3.1.30). Catalysed by serine O-acetyltransferase: cysE (ABN702_19700).
2. O-Acetyl-L-serine + Hydrogen sulfide <=> L-Cysteine. O-Acetyl-L-serine + Hydrogen sulfide <=> L-Cysteine + Acetate (R00897, EC 2.5.1.47). Catalysed by cysteine synthase: cysK (ABN702_02580), cysK (ABN702_19875).

## Reaction sequence 24 (genes listed for only part of it)
1. IMP <=> N6-(1,2-Dicarboxyethyl)-AMP. Reaction R01135.
2. N6-(1,2-Dicarboxyethyl)-AMP <=> AMP. N6-(1,2-Dicarboxyethyl)-AMP <=> Fumarate + AMP (R01083, EC 4.3.2.2). Catalysed by adenylosuccinate lyase: purB (ABN702_18425).
3. AMP => ADP. Reaction R00127 or R00333.
4. ADP <=> ATP. ATP + NDP <=> ADP + Nucleoside triphosphate (R00331, EC 2.7.4.6). Catalysed by nucleoside-diphosphate kinase: ndk.

## Reaction sequence 25 (genes listed for only part of it)
1. L-Glutamate <=> L-Glutamyl 5-phosphate. ATP + L-Glutamate <=> ADP + L-Glutamyl 5-phosphate (R00239, EC 2.7.2.11). Catalysed by glutamate 5-kinase: proB (ABN702_09575).
2. L-Glutamyl 5-phosphate <=> L-Glutamate 5-semialdehyde. Reaction R03313.
3. L-Glutamate 5-semialdehyde <=> (S)-1-Pyrroline-5-carboxylate. L-Glutamate 5-semialdehyde <=> (S)-1-Pyrroline-5-carboxylate + H2O (R03314). Non-enzymatic.
4. (S)-1-Pyrroline-5-carboxylate <=> L-Proline. L-Proline + NADP+ <=> (S)-1-Pyrroline-5-carboxylate + NADPH + H+ (R01251, EC 1.5.1.2). Catalysed by pyrroline-5-carboxylate reductase: proC (ABN702_05685), proC (ABN702_09580), proC (ABN702_14705).

## Reaction sequence 26
1. Pyruvate <=> (S)-2-Acetolactate. (S)-2-Acetolactate + CO2 <=> 2 Pyruvate (R00226, EC 2.2.1.6). Catalysed by acetolactate synthase I/II/III large subunit: ilvB (ABN702_11540).
2. (S)-2-Acetolactate <=> 3-Hydroxy-3-methyl-2-oxobutanoic acid (R05071, EC 1.1.1.86). Catalysed by ketol-acid reductoisomerase: ilvC (ABN702_11530).
3. 3-Hydroxy-3-methyl-2-oxobutanoic acid => (R)-2,3-Dihydroxy-3-methylbutanoate. (R)-2,3-Dihydroxy-3-methylbutanoate + NADP+ <=> 3-Hydroxy-3-methyl-2-oxobutanoic acid + NADPH + H+ (R04440, EC 1.1.1.86). Catalysed by ketol-acid reductoisomerase: ilvC.
  Alternative to steps 2-3: (S)-2-Acetolactate => (R)-2,3-Dihydroxy-3-methylbutanoate. (R)-2,3-Dihydroxy-3-methylbutanoate + NADP+ <=> (S)-2-Acetolactate + NADPH + H+ (R04439, EC 1.1.1.86). Catalysed by ketol-acid reductoisomerase: ilvC.
4. (R)-2,3-Dihydroxy-3-methylbutanoate <=> 3-Methyl-2-oxobutanoic acid. (R)-2,3-Dihydroxy-3-methylbutanoate <=> 3-Methyl-2-oxobutanoic acid + H2O (R04441, EC 4.2.1.9). Catalysed by dihydroxy-acid dehydratase: ilvD (ABN702_11545).
5. 3-Methyl-2-oxobutanoic acid <=> L-Valine. Reaction R01214 (ilvE), as in step 1 of reaction sequence 19.
6. New starting compound: 2-Oxobutanoate <=> (S)-2-Aceto-2-hydroxybutanoate. Pyruvate + 2-Oxobutanoate <=> (S)-2-Aceto-2-hydroxybutanoate + CO2 (R08648, EC 2.2.1.6). Catalysed by acetolactate synthase I/II/III large subunit: ilvB.
7. (S)-2-Aceto-2-hydroxybutanoate <=> (R)-3-Hydroxy-3-methyl-2-oxopentanoate (R05069, EC 1.1.1.86). Catalysed by ketol-acid reductoisomerase: ilvC.
8. (R)-3-Hydroxy-3-methyl-2-oxopentanoate => (R)-2,3-Dihydroxy-3-methylpentanoate. (R)-2,3-Dihydroxy-3-methylpentanoate + NADP+ <=> (R)-3-Hydroxy-3-methyl-2-oxopentanoate + NADPH + H+ (R05068, EC 1.1.1.86). Catalysed by ketol-acid reductoisomerase: ilvC.
9. (R)-2,3-Dihydroxy-3-methylpentanoate <=> (S)-3-Methyl-2-oxopentanoic acid. (R)-2,3-Dihydroxy-3-methylpentanoate <=> (S)-3-Methyl-2-oxopentanoic acid + H2O (R05070, EC 4.2.1.9). Catalysed by dihydroxy-acid dehydratase: ilvD.
10. (S)-3-Methyl-2-oxopentanoic acid <=> L-Isoleucine. L-Isoleucine + 2-Oxoglutarate <=> (S)-3-Methyl-2-oxopentanoic acid + L-Glutamate (R02199, EC 2.6.1.42). Catalysed by branched-chain amino acid aminotransferase: ilvE.

## Reaction sequence 27 (genes listed for only part of it)
1. 5-Phospho-alpha-D-ribose 1-diphosphate + L-Glutamine <=> 5-Phosphoribosylamine. 5-Phosphoribosylamine + Diphosphate + L-Glutamate <=> L-Glutamine + 5-Phospho-alpha-D-ribose 1-diphosphate + H2O (R01072, EC 2.4.2.14). Catalysed by amidophosphoribosyltransferase: purF (ABN702_18400).
2. 5-Phosphoribosylamine <=> 5'-Phosphoribosylglycinamide. Reaction R04144.
3. 5'-Phosphoribosylglycinamide <=> 5'-Phosphoribosyl-N-formylglycinamide. 10-Formyltetrahydrofolate + 5'-Phosphoribosylglycinamide <=> Tetrahydrofolate + 5'-Phosphoribosyl-N-formylglycinamide (R04325, EC 2.1.2.2). Catalysed by phosphoribosylglycinamide formyltransferase 1: purN (ABN702_18390).
4. 5'-Phosphoribosyl-N-formylglycinamide <=> 2-(Formamido)-N1-(5'-phosphoribosyl)acetamidine. ATP + 5'-Phosphoribosyl-N-formylglycinamide + L-Glutamine + H2O <=> ADP + Orthophosphate + 2-(Formamido)-N1-(5'-phosphoribosyl)acetamidine + L-Glutamate (R04463, EC 6.3.5.3). Catalysed by phosphoribosylformylglycinamidine synthase subunit PurS: purS (ABN702_18415); phosphoribosylformylglycinamidine synthase subunit PurQ / glutaminase: purQ (ABN702_18410); phosphoribosylformylglycinamidine synthase subunit PurL: purL (ABN702_18405).
5. 2-(Formamido)-N1-(5'-phosphoribosyl)acetamidine <=> Aminoimidazole ribotide. ATP + 2-(Formamido)-N1-(5'-phosphoribosyl)acetamidine <=> ADP + Orthophosphate + Aminoimidazole ribotide (R04208, EC 6.3.3.1). Catalysed by phosphoribosylformylglycinamidine cyclo-ligase: purM (ABN702_18395).
6. Aminoimidazole ribotide <=> 5-Carboxyamino-1-(5-phospho-D-ribosyl)imidazole. ATP + Aminoimidazole ribotide + HCO3- <=> ADP + Orthophosphate + 5-Carboxyamino-1-(5-phospho-D-ribosyl)imidazole (R07404, EC 6.3.4.18). Catalysed by 5-(carboxyamino)imidazole ribonucleotide synthase: purK (ABN702_18430).
7. 5-Carboxyamino-1-(5-phospho-D-ribosyl)imidazole <=> 1-(5-Phospho-D-ribosyl)-5-amino-4-imidazolecarboxylate (R07405, EC 5.4.99.18). Catalysed by 5-(carboxyamino)imidazole ribonucleotide mutase: purE (ABN702_18435).
8. 1-(5-Phospho-D-ribosyl)-5-amino-4-imidazolecarboxylate <=> 1-(5'-Phosphoribosyl)-5-amino-4-(N-succinocarboxamide)-imidazole. ATP + 1-(5-Phospho-D-ribosyl)-5-amino-4-imidazolecarboxylate + L-Aspartate <=> ADP + Orthophosphate + 1-(5'-Phosphoribosyl)-5-amino-4-(N-succinocarboxamide)-imidazole (R04591, EC 6.3.2.6). Catalysed by phosphoribosylaminoimidazole-succinocarboxamide synthase: purC (ABN702_18420).
9. 1-(5'-Phosphoribosyl)-5-amino-4-(N-succinocarboxamide)-imidazole <=> 1-(5'-Phosphoribosyl)-5-amino-4-imidazolecarboxamide. 1-(5'-Phosphoribosyl)-5-amino-4-(N-succinocarboxamide)-imidazole <=> Fumarate + 1-(5'-Phosphoribosyl)-5-amino-4-imidazolecarboxamide (R04559, EC 4.3.2.2). Catalysed by adenylosuccinate lyase: purB.
10. 1-(5'-Phosphoribosyl)-5-amino-4-imidazolecarboxamide <=> 1-(5'-Phosphoribosyl)-5-formamido-4-imidazolecarboxamide. 10-Formyltetrahydrofolate + 1-(5'-Phosphoribosyl)-5-amino-4-imidazolecarboxamide <=> Tetrahydrofolate + 1-(5'-Phosphoribosyl)-5-formamido-4-imidazolecarboxamide (R04560, EC 2.1.2.3). Catalysed by phosphoribosylaminoimidazolecarboxamide formyltransferase / IMP cyclohydrolase: purH (ABN702_18385).
11. 1-(5'-Phosphoribosyl)-5-formamido-4-imidazolecarboxamide <=> IMP. IMP + H2O <=> 1-(5'-Phosphoribosyl)-5-formamido-4-imidazolecarboxamide (R01127, EC 3.5.4.10). Catalysed by phosphoribosylaminoimidazolecarboxamide formyltransferase / IMP cyclohydrolase: purH.

## Reaction sequence 28 (genes listed for only part of it)
1. Acetyl-CoA <=> Pyruvate. 2 Reduced ferredoxin + Acetyl-CoA + CO2 + 2 H+ <=> 2 Oxidized ferredoxin + Pyruvate + CoA (R01196, EC 1.2.7.11). Catalysed by 2-oxoglutarate/2-oxoacid ferredoxin oxidoreductase subunit beta: ABN702_09790.
2. Pyruvate <=> Phosphoenolpyruvate. Reaction R00199 or R00206.
3. Phosphoenolpyruvate <=> Oxaloacetate. Reaction R00345.
  Alternative to steps 2-3: Pyruvate <=> Oxaloacetate. ATP + Pyruvate + HCO3- <=> ADP + Orthophosphate + Oxaloacetate (R00344, EC 6.4.1.1). Catalysed by pyruvate carboxylase: pyc (ABN702_10875).
4. Oxaloacetate <=> (S)-Malate. Reaction R00342 (mdh), as in step 6 of reaction sequence 11.
5. (S)-Malate <=> Fumarate. Reaction R01082 (ABN702_16500, fumC), as in step 6 of reaction sequence 15.
6. Fumarate <=> Succinate. Reaction R02164 (sdhA, sdhB), as in step 5 of reaction sequence 15.
7. Succinate <=> Succinyl-CoA. Reaction R00405 (sucD, sucC), as in step 4 of reaction sequence 15.
8. Succinyl-CoA <=> 2-Oxoglutarate. Reaction R01197 (ABN702_09790), as in the alternative to steps 1-2 of reaction sequence 15.
9. 2-Oxoglutarate <=> Isocitrate. Reaction R00267 (icd), as in step 3 of reaction sequence 7.
10. Isocitrate <=> cis-Aconitate. Reaction R01900 (acnA), as in step 2 of reaction sequence 7.
11. cis-Aconitate <=> Citrate. Reaction R01325 (acnA), as in step 2 of reaction sequence 7.
12. Citrate <=> (3S)-Citryl-CoA. Reaction R01322.
13. (3S)-Citryl-CoA <=> Oxaloacetate + Acetyl-CoA. Reaction R00354.

## Reaction sequence 29 (genes listed for only part of it)
1. beta-D-Glucose 6-phosphate <=> D-Glucono-1,5-lactone 6-phosphate. beta-D-Glucose 6-phosphate + NADP+ <=> D-Glucono-1,5-lactone 6-phosphate + NADPH + H+ (R02736, EC 1.1.1.363, 1.1.1.49). Catalysed by glucose-6-phosphate 1-dehydrogenase: zwf (ABN702_05575), zwf (ABN702_21175). Alternatively: beta-D-Glucose 6-phosphate + NAD+ <=> D-Glucono-1,5-lactone 6-phosphate + NADH + H+ (R10907, EC 1.1.1.363). Catalysed by glucose-6-phosphate 1-dehydrogenase: zwf.
2. D-Glucono-1,5-lactone 6-phosphate <=> 6-Phospho-D-gluconate. Reaction R02035.
3. 6-Phospho-D-gluconate <=> D-Ribulose 5-phosphate. 6-Phospho-D-gluconate + NADP+ <=> D-Ribulose 5-phosphate + CO2 + NADPH + H+ (R01528, EC 1.1.1.44). Catalysed by 6-phosphogluconate dehydrogenase: gnd (ABN702_00385), gnd (ABN702_05580), gndA (ABN702_21165). Alternatively: 6-Phospho-D-gluconate + NAD+ <=> D-Ribulose 5-phosphate + CO2 + NADH + H+ (R10221, EC 1.1.1.343). Catalysed by 6-phosphogluconate dehydrogenase: gnd, gndA.
4. D-Ribulose 5-phosphate <=> D-Xylulose 5-phosphate. Reaction R01529 (rpe), as in step 4 of reaction sequence 16.
5. From the product of step 3: D-Ribulose 5-phosphate <=> D-Ribose 5-phosphate. Reaction R01056 (ABN702_20850), as in step 5 of reaction sequence 16.
6. D-Ribose 5-phosphate + D-Xylulose 5-phosphate <=> Sedoheptulose 7-phosphate + D-Glyceraldehyde 3-phosphate. Reaction R01641 (tkt), as in step 3 of reaction sequence 16.
7. Sedoheptulose 7-phosphate + D-Glyceraldehyde 3-phosphate <=> D-Erythrose 4-phosphate + D-Fructose 6-phosphate. Reaction R08575 (fsa), as in step 2 of reaction sequence 16.
8. D-Erythrose 4-phosphate + D-Xylulose 5-phosphate <=> D-Fructose 6-phosphate + D-Glyceraldehyde 3-phosphate. Reaction R01067 (tkt), as in step 1 of reaction sequence 16.
9. D-Fructose 6-phosphate <=> alpha-D-Glucose 6-phosphate. Reaction R13199.
10. alpha-D-Glucose 6-phosphate <=> beta-D-Glucose 6-phosphate. Reaction R02739.

## Reaction sequence 30 (genes listed for only part of it)
1. Malonyl-[acyl-carrier protein] <=> Malonyl-[acp] methyl ester. Reaction R09543.
2. Malonyl-[acp] methyl ester <=> 3-Ketoglutaryl-[acp] methyl ester. Malonyl-[acp] methyl ester + Malonyl-[acyl-carrier protein] <=> 3-Ketoglutaryl-[acp] methyl ester + CO2 + Acyl-carrier protein (R10115, EC 2.3.1.179). Catalysed by 3-oxoacyl-[acyl-carrier-protein] synthase II: fabF.
3. 3-Ketoglutaryl-[acp] methyl ester <=> 3-Hydroxyglutaryl-[acp] methyl ester. 3-Ketoglutaryl-[acp] methyl ester + NADPH + H+ <=> 3-Hydroxyglutaryl-[acp] methyl ester + NADP+ (R10116, EC 1.1.1.100). Catalysed by 3-oxoacyl-[acyl-carrier protein] reductase: ABN702_09850.
4. 3-Hydroxyglutaryl-[acp] methyl ester <=> Enoylglutaryl-[acp] methyl ester. 3-Hydroxyglutaryl-[acp] methyl ester <=> Enoylglutaryl-[acp] methyl ester + H2O (R10117, EC 4.2.1.59). Catalysed by 3-hydroxyacyl-[acyl-carrier-protein] dehydratase: fabZ.
5. Enoylglutaryl-[acp] methyl ester <=> Glutaryl-[acp] methyl ester. Enoylglutaryl-[acp] methyl ester + NADPH + H+ <=> Glutaryl-[acp] methyl ester + NADP+ (R10118, EC 1.3.1.10). Catalysed by enoyl-[acyl-carrier protein] reductase I: fabI.
6. Glutaryl-[acp] methyl ester <=> 3-Ketopimeloyl-[acp] methyl ester. Glutaryl-[acp] methyl ester + Malonyl-[acyl-carrier protein] <=> 3-Ketopimeloyl-[acp] methyl ester + CO2 + Acyl-carrier protein (R10119, EC 2.3.1.179). Catalysed by 3-oxoacyl-[acyl-carrier-protein] synthase II: fabF.
7. 3-Ketopimeloyl-[acp] methyl ester <=> 3-Hydroxypimeloyl-[acp] methyl ester. 3-Ketopimeloyl-[acp] methyl ester + NADPH + H+ <=> 3-Hydroxypimeloyl-[acp] methyl ester + NADP+ (R10120, EC 1.1.1.100). Catalysed by 3-oxoacyl-[acyl-carrier protein] reductase: ABN702_09850.
8. 3-Hydroxypimeloyl-[acp] methyl ester <=> Enoylpimeloyl-[acp] methyl ester. 3-Hydroxypimeloyl-[acp] methyl ester <=> Enoylpimeloyl-[acp] methyl ester + H2O (R10121, EC 4.2.1.59). Catalysed by 3-hydroxyacyl-[acyl-carrier-protein] dehydratase: fabZ.
9. Enoylpimeloyl-[acp] methyl ester <=> Pimeloyl-[acyl-carrier protein] methyl ester. Enoylpimeloyl-[acp] methyl ester + NADPH + H+ <=> Pimeloyl-[acyl-carrier protein] methyl ester + NADP+ (R10122, EC 1.3.1.10). Catalysed by enoyl-[acyl-carrier protein] reductase I: fabI.
10. Pimeloyl-[acyl-carrier protein] methyl ester <=> Pimeloyl-[acyl-carrier protein]. Reaction R09725.

## Reaction sequence 31 (genes listed for only part of it)
1. L-Glutamate <=> L-Glutamyl-tRNA(Glu). tRNA(Glu) + L-Glutamate + ATP <=> L-Glutamyl-tRNA(Glu) + Diphosphate + AMP (R05578, EC 6.1.1.24). Catalysed by nondiscriminating glutamyl-tRNA synthetase: gltX (ABN702_19705).
2. L-Glutamyl-tRNA(Glu) <=> (S)-4-Amino-5-oxopentanoate. L-Glutamyl-tRNA(Glu) + NADPH + H+ <=> (S)-4-Amino-5-oxopentanoate + tRNA(Glu) + NADP+ (R04109, EC 1.2.1.70). Catalysed by glutamyl-tRNA reductase: hemA (ABN702_03430).
3. (S)-4-Amino-5-oxopentanoate <=> 5-Aminolevulinate. Reaction R02272.
4. 5-Aminolevulinate <=> Porphobilinogen. 2 5-Aminolevulinate <=> Porphobilinogen + 2 H2O (R00036, EC 4.2.1.24). Catalysed by porphobilinogen synthase: hemB (ABN702_03450).
5. Porphobilinogen <=> Hydroxymethylbilane. 4 Porphobilinogen + H2O <=> Hydroxymethylbilane + 4 Ammonia (R00084, EC 2.5.1.61). Catalysed by hydroxymethylbilane synthase: hemC (ABN702_03440).
6. Hydroxymethylbilane <=> Uroporphyrinogen III. Reaction R03165.
7. Uroporphyrinogen III <=> Coproporphyrinogen III. Uroporphyrinogen III <=> Coproporphyrinogen III + 4 CO2 (R03197, EC 4.1.1.37). Catalysed by uroporphyrinogen decarboxylase: hemE (ABN702_13825).
8. Coproporphyrinogen III <=> Protoporphyrinogen IX. Reaction R03220 or R06895.
9. Protoporphyrinogen IX <=> Protoporphyrin. Protoporphyrinogen IX + 3 Oxygen <=> Protoporphyrin + 3 Hydrogen peroxide (R03222, EC 1.3.3.4). Catalysed by protoporphyrinogen/coproporphyrinogen III oxidase: hemY (ABN702_13815).
10. Protoporphyrin <=> Heme. Protoporphyrin + Fe2+ <=> Heme + 2 H+ (R00310, EC 4.98.1.1). Catalysed by protoporphyrin/coproporphyrin ferrochelatase: hemH (ABN702_13820).

## Reaction sequence 32 (genes listed for only part of it)
1. L-Glutamyl-tRNA(Glu) <=> (S)-4-Amino-5-oxopentanoate. Reaction R04109 (hemA), as in step 2 of reaction sequence 31.
2. (S)-4-Amino-5-oxopentanoate <=> 5-Aminolevulinate. Reaction R02272.
3. 5-Aminolevulinate <=> Porphobilinogen. Reaction R00036 (hemB), as in step 4 of reaction sequence 31.
4. Porphobilinogen <=> Hydroxymethylbilane. Reaction R00084 (hemC), as in step 5 of reaction sequence 31.
5. Hydroxymethylbilane <=> Uroporphyrinogen III. Reaction R03165.
6. Uroporphyrinogen III <=> Coproporphyrinogen III. Reaction R03197 (hemE), as in step 7 of reaction sequence 31.
7. Coproporphyrinogen III <=> Coproporphyrin III. Coproporphyrinogen III + 3 Oxygen <=> Coproporphyrin III + 3 Hydrogen peroxide (R04178, EC 1.3.3.15). Catalysed by protoporphyrinogen/coproporphyrinogen III oxidase: hemY.
8. Coproporphyrin III <=> Fe-coproporphyrin III. Fe-coproporphyrin III + 2 H+ <=> Coproporphyrin III + Fe2+ (R11329, EC 4.99.1.9). Catalysed by protoporphyrin/coproporphyrin ferrochelatase: hemH.
9. Fe-coproporphyrin III <=> Heme. Fe-coproporphyrin III + 2 Hydrogen peroxide <=> Heme + 2 CO2 + 4 H2O (R11522, EC 1.3.98.5). Catalysed by hydrogen peroxide-dependent heme synthase: hemQ (ABN702_21245).

## Reaction sequence 33 (genes listed for only part of it)
1. D-Glyceraldehyde 3-phosphate + Pyruvate <=> 1-Deoxy-D-xylulose 5-phosphate. Reaction R05636.
2. 1-Deoxy-D-xylulose 5-phosphate <=> 2-C-Methyl-D-erythritol 4-phosphate. 2-C-Methyl-D-erythritol 4-phosphate + NADP+ <=> 1-Deoxy-D-xylulose 5-phosphate + NADPH + H+ (R05688, EC 1.1.1.267). Catalysed by 1-deoxy-D-xylulose-5-phosphate reductoisomerase: dxr (ABN702_10005).
3. 2-C-Methyl-D-erythritol 4-phosphate <=> 4-(Cytidine 5'-diphospho)-2-C-methyl-D-erythritol. Reaction R05633.
4. 4-(Cytidine 5'-diphospho)-2-C-methyl-D-erythritol <=> 2-Phospho-4-(cytidine 5'-diphospho)-2-C-methyl-D-erythritol. 4-(Cytidine 5'-diphospho)-2-C-methyl-D-erythritol + ATP <=> 2-Phospho-4-(cytidine 5'-diphospho)-2-C-methyl-D-erythritol + ADP (R05634, EC 2.7.1.148). Catalysed by 4-diphosphocytidyl-2-C-methyl-D-erythritol kinase: ispE (ABN702_20025).
5. 2-Phospho-4-(cytidine 5'-diphospho)-2-C-methyl-D-erythritol <=> 2-C-Methyl-D-erythritol 2,4-cyclodiphosphate. 2-Phospho-4-(cytidine 5'-diphospho)-2-C-methyl-D-erythritol <=> 2-C-Methyl-D-erythritol 2,4-cyclodiphosphate + CMP (R05637, EC 4.6.1.12). Catalysed by 2-C-methyl-D-erythritol 2,4-cyclodiphosphate synthase: ispF (ABN702_19710).
6. 2-C-Methyl-D-erythritol 2,4-cyclodiphosphate <=> 1-Hydroxy-2-methyl-2-butenyl 4-diphosphate. 2-C-Methyl-D-erythritol 2,4-cyclodiphosphate + 2 Reduced ferredoxin <=> 1-Hydroxy-2-methyl-2-butenyl 4-diphosphate + H2O + 2 Oxidized ferredoxin (R08689, EC 1.17.7.1). Catalysed by (E)-4-hydroxy-3-methylbut-2-enyl-diphosphate synthase: ispG (ABN702_04475). Alternatively: 1-Hydroxy-2-methyl-2-butenyl 4-diphosphate + H2O + Oxidized flavodoxin <=> 2-C-Methyl-D-erythritol 2,4-cyclodiphosphate + Reduced flavodoxin (R10859, EC 1.17.7.3). Catalysed by (E)-4-hydroxy-3-methylbut-2-enyl-diphosphate synthase: ispG.
7. 1-Hydroxy-2-methyl-2-butenyl 4-diphosphate <=> Isopentenyl diphosphate. Reaction R05884.
8. Isopentenyl diphosphate <=> Dimethylallyl diphosphate (R01123, EC 5.3.3.2). Catalysed by isopentenyl-diphosphate Delta-isomerase: fni (ABN702_06910).

## Reaction sequence 34 (genes listed for only part of it)
1. Sulfur-carrier protein <=> Adenylyl-[sulfur-carrier protein]. Reaction R07459.
2. Adenylyl-[sulfur-carrier protein] <=> Thiocarboxy-[sulfur-carrier protein]. [Enzyme]-S-sulfanylcysteine + Adenylyl-[sulfur-carrier protein] + Reduced acceptor <=> AMP + Thiocarboxy-[sulfur-carrier protein] + [Enzyme]-cysteine + Acceptor (R07461, EC 2.8.1.4). Catalysed by tRNA uracil 4-sulfurtransferase: thiI (ABN702_02850).
3. New starting compound: Glycine <=> Iminoglycine. Glycine + Oxygen <=> Iminoglycine + Hydrogen peroxide (R07463, EC 1.4.3.19). Catalysed by glycine oxidase: thiO (ABN702_14135).
4. 1-Deoxy-D-xylulose 5-phosphate + Iminoglycine + Thiocarboxy-[sulfur-carrier protein] <=> 2-[(2R,5Z)-2-Carboxy-4-methylthiazol-5(2H)-ylidene]ethyl phosphate. Reaction R10247.
5. 2-[(2R,5Z)-2-Carboxy-4-methylthiazol-5(2H)-ylidene]ethyl phosphate <=> 2-(2-Carboxy-4-methylthiazol-5-yl)ethyl phosphate (R09977, EC 5.3.99.10). Catalysed by thiazole tautomerase (transcriptional regulator TenI): tenI (ABN702_14140).
6. New starting compound: Aminoimidazole ribotide <=> 4-Amino-2-methyl-5-(phosphooxymethyl)pyrimidine. Reaction R03472.
7. 4-Amino-2-methyl-5-(phosphooxymethyl)pyrimidine <=> 4-Amino-5-hydroxymethyl-2-methylpyrimidine diphosphate. ATP + 4-Amino-2-methyl-5-(phosphooxymethyl)pyrimidine <=> ADP + 4-Amino-5-hydroxymethyl-2-methylpyrimidine diphosphate (R04509, EC 2.7.4.7). Catalysed by hydroxymethylpyrimidine/phosphomethylpyrimidine kinase: thiD (ABN702_14115).
8. 4-Amino-5-hydroxymethyl-2-methylpyrimidine diphosphate + 2-(2-Carboxy-4-methylthiazol-5-yl)ethyl phosphate <=> Thiamin monophosphate. 4-Amino-5-hydroxymethyl-2-methylpyrimidine diphosphate + 2-(2-Carboxy-4-methylthiazol-5-yl)ethyl phosphate <=> Thiamin monophosphate + Diphosphate + CO2 (R10712, EC 2.5.1.3). Catalysed by thiamine-phosphate pyrophosphorylase: thiE (ABN702_14110).
9. Thiamin monophosphate <=> Thiamin diphosphate. ATP + Thiamin monophosphate <=> ADP + Thiamin diphosphate (R00617, EC 2.7.4.16). Catalysed by thiamine-monophosphate kinase: thiL (ABN702_18655).

## Reaction sequence 35 (genes listed for only part of it)
1. Oxaloacetate + Propanoyl-CoA <=> 2-Methylcitrate. 2-Methylcitrate + CoA <=> Propanoyl-CoA + Oxaloacetate + H2O (R00931, EC 2.3.3.5). Catalysed by 2-methylcitrate synthase: citZ.
2. 2-Methylcitrate <=> 2-Methyl-trans-aconitate. Reaction R11263.
3. 2-Methyl-trans-aconitate <=> (Z)-But-2-ene-1,2,3-tricarboxylate. Reaction R11264.
4. (Z)-But-2-ene-1,2,3-tricarboxylate <=> (2S,3R)-3-Hydroxybutane-1,2,3-tricarboxylate. (2S,3R)-3-Hydroxybutane-1,2,3-tricarboxylate <=> (Z)-But-2-ene-1,2,3-tricarboxylate + H2O (R04425, EC 4.2.1.99). Catalysed by aconitate hydratase A / 2-methylisocitrate dehydratase: acnA.
5. (2S,3R)-3-Hydroxybutane-1,2,3-tricarboxylate <=> Succinate. (2S,3R)-3-Hydroxybutane-1,2,3-tricarboxylate <=> Pyruvate + Succinate (R00409, EC 4.1.3.30). Catalysed by isocitrate/methylisocitrate lyase: aceA.
6. Succinate <=> Fumarate. Reaction R02164 (sdhA, sdhB), as in step 5 of reaction sequence 15.
7. Fumarate <=> (S)-Malate. Reaction R01082 (ABN702_16500, fumC), as in step 6 of reaction sequence 15.
8. (S)-Malate <=> Oxaloacetate. Reaction R00342 (mdh), as in step 6 of reaction sequence 11.

## Reaction sequence 36 (genes listed for only part of it)
1. L-Aspartate <=> 4-Phospho-L-aspartate. Reaction R00480 (dapG), as in step 1 of reaction sequence 4.
2. 4-Phospho-L-aspartate <=> L-Aspartate 4-semialdehyde. Reaction R02291 (asd), as in step 2 of reaction sequence 4.
3. L-Aspartate 4-semialdehyde <=> L-Homoserine. Reaction R01773 or R01775.
4. L-Homoserine <=> O-Succinyl-L-homoserine. Reaction R01777.
5. O-Succinyl-L-homoserine <=> L-Cystathionine. Reaction R03260.
6. From the product of step 3: L-Homoserine <=> O-Phospho-L-homoserine. ATP + L-Homoserine <=> ADP + O-Phospho-L-homoserine (R01771, EC 2.7.1.39). Catalysed by homoserine kinase: thrB (ABN702_01425).
7. O-Phospho-L-homoserine <=> L-Cystathionine. Reaction R13363.
8. L-Cystathionine <=> L-Homocysteine. L-Cystathionine + H2O <=> L-Homocysteine + Ammonia + Pyruvate (R01286, EC 4.4.1.13). Catalysed by cysteine-S-conjugate beta-lyase: metC (ABN702_19025).
9. L-Homocysteine <=> L-Methionine. 5-Methyltetrahydrofolate + L-Homocysteine <=> Tetrahydrofolate + L-Methionine (R00946, EC 2.1.1.13). Catalysed by 5-methyltetrahydrofolate--homocysteine methyltransferase: metH (ABN702_19035).

## Reaction sequence 37 (genes listed for only part of it)
1. ADP <=> dADP. Reaction R02017.
2. dADP <=> dATP. ATP + dADP <=> ADP + dATP (R01137, EC 2.7.4.6). Catalysed by nucleoside-diphosphate kinase: ndk.
3. New starting compound: GDP <=> dGDP. Reaction R02019.
4. dGDP <=> dGTP. ATP + dGDP <=> ADP + dGTP (R01857, EC 2.7.4.6). Catalysed by nucleoside-diphosphate kinase: ndk.
5. New starting compound: CDP <=> dCDP. Reaction R02024.
6. dCDP <=> dCTP. ATP + dCDP <=> ADP + dCTP (R02326, EC 2.7.4.6). Catalysed by nucleoside-diphosphate kinase: ndk.
7. New starting compound: UDP <=> dUDP. Reaction R02018.
8. dUDP <=> dUTP. ATP + dUDP <=> ADP + dUTP (R02331, EC 2.7.4.6). Catalysed by nucleoside-diphosphate kinase: ndk.

## Reaction sequence 38 (genes listed for only part of it)
1. L-Aspartate <=> Iminoaspartate. L-Aspartate + Oxygen <=> Iminoaspartate + Hydrogen peroxide (R00481, EC 1.4.3.16). Catalysed by L-aspartate oxidase: nadB (ABN702_03670).
2. Iminoaspartate <=> Quinolinate. Quinolinate + 2 H2O + Orthophosphate <=> Iminoaspartate + Glycerone phosphate (R04292, EC 2.5.1.72). Catalysed by quinolinate synthase: nadA (ABN702_03680).
3. Quinolinate <=> Nicotinate D-ribonucleotide. Nicotinate D-ribonucleotide + Diphosphate + CO2 <=> Quinolinate + 5-Phospho-alpha-D-ribose 1-diphosphate (R03348, EC 2.4.2.19). Catalysed by nicotinate-nucleotide pyrophosphorylase (carboxylating): nadC (ABN702_03675).
4. Nicotinate D-ribonucleotide <=> Deamino-NAD+. Reaction R03005.
5. Deamino-NAD+ <=> NAD+. ATP + Deamino-NAD+ + Ammonia <=> AMP + Diphosphate + NAD+ (R00189, EC 6.3.1.5). Catalysed by NAD+ synthase: nadE (ABN702_03695).

## Reaction sequence 39 (genes listed for only part of it)
1. Ammonia <=> L-Glutamine. ATP + L-Glutamate + Ammonia <=> ADP + Orthophosphate + L-Glutamine (R00253, EC 6.3.1.2). Catalysed by glutamine synthetase: glnA (ABN702_09700).
2. L-Glutamine <=> Carbamoyl phosphate. 2 ATP + L-Glutamine + HCO3- + H2O <=> 2 ADP + Orthophosphate + L-Glutamate + Carbamoyl phosphate (R00575, EC 6.3.5.5). Catalysed by carbamoyl-phosphate synthase large subunit: carB (ABN702_08530); carbamoyl-phosphate synthase small subunit: ABN702_10500.
3. Carbamoyl phosphate <=> L-Citrulline. Carbamoyl phosphate + L-Ornithine <=> Orthophosphate + L-Citrulline (R01398, EC 2.1.3.3). Catalysed by ornithine carbamoyltransferase: argF (ABN702_08535).
4. L-Citrulline <=> N-(L-Arginino)succinate. Reaction R01954.

Name of this pathway: Metabolic pathways - Bacillus haimaensis
KEGG pathway bham01100
